One subsystem of Gut microbiome atlas model msp_0970, a genome-scale metabolic model of Collinsella bouchesdurhonensis (metagenomic species pangenome msp_0970): 4 reactions.
The model file names no subsystems; reactions are grouped by the subsystem or pathway that their identifiers have in BiGG, VMH, KEGG or MetaCyc, so a group may be only a fragment of its pathway.

1. rxn04337, EC 2.1.1.-
   S-Adenosyl-L-methionine + Avermectin B2a aglycone <-> S-Adenosyl-homocysteine + H+ + Avermectin A2a aglycone  (cytosol)

2. rxn04338, EC 2.1.1.-
   S-Adenosyl-L-methionine + Avermectin B1a aglycone <-> S-Adenosyl-homocysteine + H+ + Avermectin A1a aglycone  (cytosol)

3. rxn04339, EC 2.1.1.-
   S-Adenosyl-L-methionine + Avermectin B2b aglycone <-> S-Adenosyl-homocysteine + H+ + Avermectin A2b aglycone  (cytosol)

4. rxn04340, EC 2.1.1.-
   S-Adenosyl-L-methionine + Avermectin B1b aglycone <-> S-Adenosyl-homocysteine + H+ + Avermectin A1b aglycone  (cytosol)

Subsystem: Biosynthesis of 12-, 14- and 16-membered macrolides